One subsystem of AGORA2 Cutibacterium acnes HL050PA2, a genome-scale metabolic model of Cutibacterium acnes HL050PA2, version 2.01: 11 reactions and 20 genes.

1. 3, 4-Dihydroxyphenylethyleneglycol:NAD+ Oxidoreductase, EC 1.1.1.1
   3,4-Dihydroxymandelaldehyde + H+ + NADH <=> 3,4-Dihydroxyphenylethyleneglycol + NAD+  (cytosol)
   Genes: WP_032499880.1 or HMPREF9599_RS00135 or HMPREF9599_RS02595 or HMPREF9599_RS09605 or WP_002521768.1
   Rhea 31150; KEGG R04880; MetaNetX MNXR94833

2. 2-hydroxyhepta-2,4-diene-1,7-dioate isomerase, EC 4.1.1.68
   2-Hydroxyhepta-2-4-dienedioate <=> 2-Oxohept-3-ene-1,7-dioate  (cytosol)
   Genes: WP_002532028.1
   MetaNetX MNXR85184

3. Arogenate dehydrogenase (NAD+), EC 1.3.1.43
   L-Arogenate + NAD+ <=> CO2 + NADH + L-tyrosine  (cytosol)
   Genes: 765101.3.1652_22.peg
   MetaNetX MNXR7251

4. Arogenate dehydrogenase (NADP+), EC 1.3.1.78
   L-Arogenate + NADP+ <=> CO2 + NADPH + L-tyrosine  (cytosol)
   Genes: HMPREF9599_RS03235
   MetaNetX MNXR8606

5. Tyrosine Transaminase, EC 2.6.1.1, 2.6.1.5, 2.6.1.57, 2.6.1.9
   2-Oxoglutarate + L-tyrosine <=> 3-(4-hydroxyphenyl)pyruvate + L-glutamate  (cytosol)
   Genes: 765101.3.1711_20.peg or 765101.3.217_17.peg or 765101.3.218_17.peg
   KEGG R00734; MetaNetX MNXR105000

6. 4-Hydroxyphenylpyruvate:Oxygen Oxidoreductase, EC 1.13.11.27
   3-(4-hydroxyphenyl)pyruvate + O2 => CO2 + homogentisate  (cytosol)
   Genes: HMPREF9599_RS07990 or HMPREF9599_RS07990
   Rhea 16192; KEGG R02521; MetaNetX MNXR94843

7. 4-Hydroxyphenylpyruvate:oxygen oxidoreductase (decarboxylating)
   2 3-(4-hydroxyphenyl)pyruvate + O2 => 2 4-hydroxyphenylacetate + 2 CO2  (cytosol)
   Genes: WP_002514279.1

8. 3-Maleylpyruvate cis-trans-isomerase
   Maleylpyruvate <=> 3-Fumarylpyruvate  (cytosol)
   Genes: WP_002521451.1

9. PrephenateNADP+ oxidoreductase(decarboxylating), EC 1.3.1.13
   NADP+ + Prephenate => 3-(4-hydroxyphenyl)pyruvate + CO2 + NADPH  (cytosol)
   Genes: WP_075260095.1
   MetaNetX MNXR4403

10. ATP:[protein]-L-tyrosine O-phosphotransferase (receptor-type)
   ATP + H+ + Protein tyrosine <=> Protein Tyrosine Phosphate + ADP  (cytosol)
   Genes: WP_002513798.1 or WP_002532322.1 or WP_032501702.1 or WP_002513632.1

11. Catechol O-Methyltransferase, EC 2.1.1.6
   S-Adenosyl-L-methionine + Tyramine => N-methyltyraminium + S-Adenosyl-L-homocysteine + H+  (cytosol)
   Genes: HMPREF9599_RS06720
   MetaNetX MNXR7608

Subsystem: Tyrosine metabolism